862517.3 (emmamglass/ProbioticsAndWomensHealth): Folate biosynthesis
Organism: Peptoniphilus duerdenii ATCC BAA-1640
5 reactions and 3 genes.
The model file names no subsystems; reactions are grouped by the subsystem or pathway that their identifiers have in BiGG, VMH, KEGG or MetaCyc, so a group may be only a fragment of its pathway.
The model names genes by KEGG entries, such as mpz:Marpi_1498. These are probably homologs, not this organism's own genes.

1. Molybdenum Cofactor Biosynthesis Protein 1 (rxn24829_c), EC 4.1.99.18
   H2O + GTP -> 8-amino-2,12,12-trihydroxy-4,4a,5a,6,9,10,11,11a,12,12a-decahydro-[1,3,2]dioxaphosphinino[4',5':5,6]pyrano[3,2-g]pteridine 2-oxide + PPi + H+  (cytosol)
   Genes: mpz:Marpi_1498 or csep:CP523_15675

2. Gtp 8,9-Hydrolase (rxn00302_c), EC 3.5.4.16
   H2O + GTP -> Formamidopyrimidine nucleoside triphosphate + H+  (cytosol)
   Genes: ped:ING2D1G_0962

3. Formamidopyrimidine Nucleoside Triphosphate Amidohydrolase (rxn03419_c), EC 3.5.4.16
   H2O + Formamidopyrimidine nucleoside triphosphate <-> 2,5-Diaminopyrimidine nucleoside triphosphate + Formate + H+  (cytosol)
   Genes: ped:ING2D1G_0962

4. 2,5-Diaminopyrimidine Nucleoside Triphosphate Mutase (rxn03421_c), EC 3.5.4.16
   2,5-Diaminopyrimidine nucleoside triphosphate <-> 2,5-Diamino-6-(5'-triphosphoryl-3',4'-trihydroxy-2'-oxopentyl)- amino-4-oxopyrimidine  (cytosol)
   Genes: ped:ING2D1G_0962

5. 2-Amino-4-Hydroxy-6-(Erythro-1,2,3-Trihydroxypropyl) Dihydropteridine Triphosphate Hydrolase (rxn03174_c), EC 3.5.4.16
   2,5-Diamino-6-(5'-triphosphoryl-3',4'-trihydroxy-2'-oxopentyl)- amino-4-oxopyrimidine -> 7,8-Dihydroneopterin 3'-triphosphate + H2O  (cytosol)
   Genes: ped:ING2D1G_0962